One subsystem of AGORA2 Blautia nov ERR1204065, a genome-scale metabolic model of Blautia nov ERR1204065, version 2.01: 3 reactions and 7 genes.

reaction | equation | compartment | EC | gene rule | PMID
AMP,sulfite:(FAD) oxidoreductase | AMP + Flavin adenine dinucleotide oxidized + 2 proton + Sulfite <-> 5-adenylyl sulfate(2-) + Flavin adenine dinucleotide reduced | cytosol | 1.8.99.2 | ERR1204065.contigs.RAST.CDS.1042 and ERR1204065.contigs.RAST.CDS.1043 | -
Sulfate adenyltransferase | ATP + GTP + Water + sulfate -> 5-adenylyl sulfate(2-) + GDP + hydrogenphosphate + Diphosphate | cytosol | 2.7.7.4 | ERR1204065.contigs.RAST.CDS.1045 and ERR1204065.contigs.RAST.CDS.1044 | -
Thioredoxin reductase (EC 1.8.1.9) | proton + Nicotinamide adenine dinucleotide phosphate - reduced + Oxidized thioredoxin <-> Nicotinamide adenine dinucleotide phosphate + Reduced thioredoxin | cytosol | 1.8.1.9 | ERR1204065.contigs.RAST.CDS.1549 or ERR1204065.contigs.RAST.CDS.223 or ERR1204065.contigs.RAST.CDS.832 | -

Subsystem: Sulfur metabolism